One carbon pool by folate in Blattabacterium cuenoti BPAA
Subsystem of KBase model GCF_000348805.1, a genome-scale metabolic model of Blattabacterium cuenoti BPAA. It holds 7 reactions and 4 genes.
The model file names no subsystems; reactions are grouped by the subsystem or pathway that their identifiers have in BiGG, VMH, KEGG or MetaCyc, so a group may be only a fragment of its pathway.

reaction | equation | compartment | EC | gene rule | PMID
rxn00910_c0: 5-methyltetrahydrofolate:NADP+ oxidoreductase | NADP + 5-Methyltetrahydrofolate <-> NADPH + H+ + 5-10-Methylenetetrahydrofolate | cytosol | 1.5.1.20 | BPAA_RS00975 | -
rxn00907_c0: 5,10-methylenetetrahydrofolate:NADP+ oxidoreductase | NADP + 5-10-Methylenetetrahydrofolate <-> NADPH + 5-10-Methenyltetrahydrofolate | cytosol | 1.5.1.5 | BPAA_RS00990 | -
rxn01211_c0: 5,10-Methenyltetrahydrofolate 5-hydrolase(decyclizing) | H2O + 5-10-Methenyltetrahydrofolate <-> H+ + 10-Formyltetrahydrofolate | cytosol | 3.5.4.9 | BPAA_RS00990 | -
rxn04954_c0: 5-methyltetrahydrofolate:NAD+ oxidoreductase | NAD + 5-Methyltetrahydrofolate <-> NADH + H+ + 5-10-Methylenetetrahydrofolate | cytosol | 1.5.1.20 | BPAA_RS00975 | -
rxn01653_c0: 5-Formyltetrahydrofolate cyclo-ligase (ADP-forming) | ATP + 5-Formyltetrahydrofolate -> ADP + Phosphate + 5-10-Methenyltetrahydrofolate | cytosol | 6.3.3.2 | BPAA_RS02510 | -
rxn00686_c0: 5,6,7,8-Tetrahydrofolate:NADP+ oxidoreductase | NADP + Tetrahydrofolate <-> NADPH + H+ + Dihydrofolate | cytosol | 1.5.1.3 | BPAA_RS00955 | -
rxn01602_c0: Dihydrofolate:NADP+ oxidoreductase | NADP + Dihydrofolate <-> NADPH + H+ + Folate | cytosol | 1.5.1.3 | BPAA_RS00955 | -

Genes: BPAA_RS00975, BPAA_RS00990, BPAA_RS02510, BPAA_RS00955